# Metabolic pathways - Oncorhynchus mykiss (rainbow trout) (part 10 of 15)
KEGG pathway omy01100
Organism: Oncorhynchus mykiss (rainbow trout) (Eukaryotes > Animals > Fishes > other Teleostei)
Genes are placed on KEGG's reference pathway by orthology. The organism may not use every step.

Further reactions:
* N-Acetyl-D-glucosamine <=> N-Acetyl-D-mannosamine (R01207, EC 5.1.3.8). Catalysed by N-acylglucosamine 2-epimerase: renbp (110491897).
* Chitin <=> Chitobiose. Chitin + H2O <=> Chitobiose + Chitin (R02334, EC 3.2.1.14). Catalysed by chitinase: chi, 100301636, 110492092, 110494061, 110494062, 110494068, 110528357, chia.1, 110532456, 118936244, 118939549.
* Chitobiose <=> N-Acetyl-D-glucosamine. Chitobiose + H2O <=> 2 N-Acetyl-D-glucosamine (R00022, EC 3.2.1.52). Catalysed by hexosaminidase: hexa, hexb, 110523365.
* Uroporphyrinogen I <=> Coproporphyrinogen I. Uroporphyrinogen I <=> Coproporphyrinogen I + 4 CO2 (R04972, EC 4.1.1.37). Catalysed by uroporphyrinogen decarboxylase: 110508716, 110530331.
* Heme <=> Biliverdin. Heme + 3 [Reduced NADPH---hemoprotein reductase] + 3 Oxygen <=> Biliverdin + CO + Fe2+ + 3 [Oxidized NADPH---hemoprotein reductase] + 3 H2O (R00311, EC 1.14.14.18). Catalysed by heme oxygenase 1: 110485518, hmox1a (110486536), 118936555; heme oxygenase 2: hmox2b (110487001), 110512532.
* Heme <=> Cytochrome c. Cytochrome c <=> Apocytochrome c + Heme (R02480, EC 4.4.1.17). Catalysed by cytochrome c heme-lyase: 110508846, hccsb (110535493).
* Heme <=> Heme O. Heme + H2O + trans,trans-Farnesyl diphosphate <=> Heme O + Diphosphate (R07411, EC 2.5.1.141). Catalysed by heme o synthase: cox10 (110499245).
* Heme O <=> Heme A. Heme O + H2O + 2 Acceptor <=> Heme A + 2 Reduced acceptor (R07412, EC 1.17.99.9). Catalysed by heme a synthase: cox15 (110502253).
* L-Proline <=> Hydroxyproline. L-Proline + 2-Oxoglutarate + Oxygen <=> Hydroxyproline + Succinate + CO2 (R01252, EC 1.14.11.2). Catalysed by prolyl 4-hydroxylase: 110491425, 110499022, 110503904, 110507744, 110529637, 110533369, p4ha2 (110537740), 110538907.
* Hydroxyproline <=> L-1-Pyrroline-3-hydroxy-5-carboxylate. Hydroxyproline + NAD+ <=> L-1-Pyrroline-3-hydroxy-5-carboxylate + NADH + H+ (R03291, EC 1.5.1.2). Catalysed by pyrroline-5-carboxylate reductase: pycr1a, pycr1b, 110495053, pycr3, 118938342.
* Hydroxyproline <=> L-1-Pyrroline-3-hydroxy-5-carboxylate. Hydroxyproline + NADP+ <=> L-1-Pyrroline-3-hydroxy-5-carboxylate + NADPH + H+ (R03293, EC 1.5.1.2). Catalysed by pyrroline-5-carboxylate reductase: pycr1a, pycr1b, 110495053, pycr3, 118938342.
* Hydroxyproline <=> L-1-Pyrroline-3-hydroxy-5-carboxylate. Hydroxyproline + Quinone <=> L-1-Pyrroline-3-hydroxy-5-carboxylate + Hydroquinone (R03295, EC 1.5.5.3). Catalysed by hydroxyproline dehydrogenase: prodh2 (110498805).
* alpha-D-Ribose 1-phosphate <=> D-Ribose 5-phosphate (R01057, EC 5.4.2.2, 5.4.2.7). Catalysed by phosphoglucomutase: 110521805, pgm1, 110530019; phosphoglucomutase / phosphopentomutase: pgm2.
* UMP <=> UTP. UTP + H2O <=> UMP + Diphosphate (R00662, EC 3.6.1.9, 3.6.1.-). Catalysed by ectonucleotide pyrophosphatase/phosphodiesterase family member 1/3: 110496257, 110522031, enpp1; putative bifunctional nucleoside triphosphate pyrophosphatase / methyltransferase: asmtl.
* UMP <=> Uridine. UMP + H2O <=> Uridine + Orthophosphate (R00963, EC 3.1.3.5). Catalysed by 5'-nucleotidase: 110485755, nt5m, 110492911, 110493471, nt5c1aa, 110497997, 110505450, 110522547, 110522548, nt5c2l1, nt5c2a, 110536356, 118964468; 5'-nucleotidase: 110498125, 110522099, 110529479.
* UMP <=> Uridine. UTP + Uridine <=> UDP + UMP (R00967). Catalysed by uridine kinase: uckl1b, 110509503, 110521780, si:ch211-243j20.2, uck1, 110524694, uck2b, uckl1a.
* UMP <=> Uridine. GTP + Uridine <=> GDP + UMP (R00968, EC 2.7.1.48). Catalysed by uridine kinase: uckl1b, 110509503, 110521780, si:ch211-243j20.2, uck1, 110524694, uck2b, uckl1a.
* UMP <=> Uridine. ITP + Uridine <=> IDP + UMP (R00970). Catalysed by uridine kinase: uckl1b, 110509503, 110521780, si:ch211-243j20.2, uck1, 110524694, uck2b, uckl1a.
* UMP <=> Uridine. dGTP + Uridine <=> dGDP + UMP (R01880). Catalysed by uridine kinase: uckl1b, 110509503, 110521780, si:ch211-243j20.2, uck1, 110524694, uck2b, uckl1a.
* UMP <=> Uridine. dTTP + Uridine <=> dTDP + UMP (R02097). Catalysed by uridine kinase: uckl1b, 110509503, 110521780, si:ch211-243j20.2, uck1, 110524694, uck2b, uckl1a.
* UMP <=> Uridine. dCTP + Uridine <=> dCDP + UMP (R02327). Catalysed by uridine kinase: uckl1b, 110509503, 110521780, si:ch211-243j20.2, uck1, 110524694, uck2b, uckl1a.
* UMP <=> Uridine. dUTP + Uridine <=> dUDP + UMP (R02332). Catalysed by uridine kinase: uckl1b, 110509503, 110521780, si:ch211-243j20.2, uck1, 110524694, uck2b, uckl1a.
* Riboflavin <=> FMN. FMN + H2O <=> Riboflavin + Orthophosphate (R00548, EC 3.1.3.2). Catalysed by tartrate-resistant acid phosphatase type 5: 110485686, 110487282, 110489538, 110535486; low molecular weight phosphotyrosine protein phosphatase: acp1; lysosomal acid phosphatase: 110506315, 110526193.
* FAD <=> FMN. FAD + H2O <=> AMP + FMN (R00160, EC 3.6.1.9). Catalysed by ectonucleotide pyrophosphatase/phosphodiesterase family member 1/3: 110496257, 110522031, enpp1.
* Thiamin diphosphate <=> Thiamin monophosphate. Thiamin diphosphate + H2O <=> Thiamin monophosphate + Orthophosphate (R00615, EC 3.6.1.15). Catalysed by nucleoside-triphosphatase: ntpcr.
* Thiamin diphosphate <=> Thiamin triphosphate. Thiamin triphosphate + H2O <=> Thiamin diphosphate + Orthophosphate (R00618, EC 3.6.1.28). Catalysed by thiamine-triphosphatase: thtpa (110489772).
* Thiamin diphosphate <=> Thiamin triphosphate. Thiamin diphosphate + ADP <=> Thiamin triphosphate + AMP (R11319, EC 2.7.4.3). Catalysed by adenylate kinase: 110489317, 110496156, ak7b, ak5, 110509821, 110521798, 110523607, ak4, ak8, ak7a.
* 1-Phosphatidyl-D-myo-inositol <=> Inositol 1-phosphate. 1-Phosphatidyl-D-myo-inositol + H2O <=> Inositol 1-phosphate + 1,2-Diacyl-sn-glycerol (R03332, EC 3.1.4.11, 4.6.1.13). Catalysed by phosphatidylinositol phospholipase C, gamma-1: plcg1, 110523019; 1-phosphatidylinositol phosphodiesterase: 110487536, si:dkey-266f7.9 (110488237); phosphatidylinositol phospholipase C, delta: 110486211, 110489513, plcd3b, plcd4b, 110520009, plcd4a, 110530835, plcd1a, 110538951; phosphatidylinositol phospholipase C, beta: 110497805, plcb3, 110505469, 110505652, 110510780, 110521072, 110522448, 110529235, 110529236; phosphatidylinositol phospholipase C, gamma-2: plcg2; phosphatidylinositol phospholipase C, epsilon: 110491405, plce1, 110502617, 110530522; phosphatidylinositol phospholipase C, zeta: 110500557; phosphatidylinositol phospholipase C, eta: plch2a, 110503217, 110507225, plch2b, 110531267.
* Inositol 1-phosphate <=> myo-Inositol. Inositol 1-phosphate + H2O <=> myo-Inositol + Orthophosphate (R01185, EC 3.1.3.25). Catalysed by myo-inositol-1(or 4)-monophosphatase: impa1, impa2, 110535669.
* myo-Inositol + CDP-diacylglycerol <=> 1-Phosphatidyl-D-myo-inositol. CDP-diacylglycerol + myo-Inositol <=> CMP + 1-Phosphatidyl-D-myo-inositol (R01802, EC 2.7.8.11). Catalysed by CDP-diacylglycerol--inositol 3-phosphatidyltransferase: cdipt (110537933).
* 1-Phosphatidyl-D-myo-inositol <=> 1-Phosphatidyl-1D-myo-inositol 3-phosphate. ATP + 1-Phosphatidyl-D-myo-inositol <=> ADP + 1-Phosphatidyl-1D-myo-inositol 3-phosphate (R03362, EC 2.7.1.137, 2.7.1.154). Catalysed by phosphatidylinositol 3-kinase: 110500468; phosphatidylinositol-4-phosphate 3-kinase: 110492171, pik3c2b (110494058), pik3c2g (110500550), 110522731, 110528363.
* 1-Phosphatidyl-D-myo-inositol <=> 1-Phosphatidyl-1D-myo-inositol 3-phosphate. 1-Phosphatidyl-1D-myo-inositol 3-phosphate + H2O <=> 1-Phosphatidyl-D-myo-inositol + Orthophosphate (R03363, EC 3.1.3.64, 3.1.3.67). Catalysed by myotubularin: 110500343, 110531442; phosphatidylinositol-3,4,5-trisphosphate 3-phosphatase and dual-specificity protein phosphatase PTEN: 110491376, 110498982, 110502469, 110528986.
* 1-Phosphatidyl-D-myo-inositol <=> 1-Phosphatidyl-1D-myo-inositol 4-phosphate. 1-Phosphatidyl-1D-myo-inositol 4-phosphate + H2O <=> 1-Phosphatidyl-D-myo-inositol + Orthophosphate (R11680, EC 3.1.3.-). Catalysed by phosphatidylinositol 4-phosphatase: 110511860; phosphatidylinositol 4-phosphatase: 110502266, inpp5f (110526322).
* 1-Phosphatidyl-1D-myo-inositol 4-phosphate <=> 1-Phosphatidyl-D-myo-inositol 4,5-bisphosphate. 1-Phosphatidyl-D-myo-inositol 4,5-bisphosphate + H2O <=> 1-Phosphatidyl-1D-myo-inositol 4-phosphate + Orthophosphate (R04404, EC 3.1.3.36). Catalysed by inositol polyphosphate 5-phosphatase INPP5B/F: 110488962, 110489163, ocrl (110505166), 110517587; inositol polyphosphate 5-phosphatase INPP5E: inpp5e (110525468), 110535850; synaptojanin: synj1 (110510272).
* 1-Phosphatidyl-1D-myo-inositol 4-phosphate <=> 1-Phosphatidyl-1D-myo-inositol 3,4-bisphosphate. ATP + 1-Phosphatidyl-1D-myo-inositol 4-phosphate <=> ADP + 1-Phosphatidyl-1D-myo-inositol 3,4-bisphosphate (R05795, EC 2.7.1.154). Catalysed by phosphatidylinositol-4-phosphate 3-kinase: 110492171, pik3c2b, pik3c2g, 110522731, 110528363.
* 1-Phosphatidyl-1D-myo-inositol 3,4-bisphosphate <=> 1-Phosphatidyl-1D-myo-inositol 3-phosphate. 1-Phosphatidyl-1D-myo-inositol 3,4-bisphosphate + H2O <=> 1-Phosphatidyl-1D-myo-inositol 3-phosphate + Orthophosphate (R07299, EC 3.1.3.66). Catalysed by inositol polyphosphate-4-phosphatase: 110495689, 110498435, 110498640, inpp4aa, 110504714, 110518889, 110528761.
* (GlcN)1 (Ino(acyl)-P)1 (Man)4 (EtN)1 (P)1 <=> (GlcN)1 (Ino(acyl)-P)1 (Man)4 (EtN)2 (P)2. Phosphatidylethanolamine + G00140 <=> 1,2-Diacyl-sn-glycerol + G00141 (R05923, EC 2.7.-.-). Catalysed by GPI ethanolamine phosphate transferase 2/3 subunit F: 110491389, 110498969; GPI ethanolamine phosphate transferase 3 subunit O: pigo.
* (GlcN)1 (Ino(acyl)-P)1 (Man)4 (EtN)2 (P)2 <=> (GlcN)1 (Ino(acyl)-P)1 (Man)4 (EtN)3 (P)3. Phosphatidylethanolamine + G00141 <=> 1,2-Diacyl-sn-glycerol + G00151 (R05924, EC 2.7.-.-). Catalysed by GPI ethanolamine phosphate transferase 2/3 subunit F: 110491389, 110498969.
* Menaquinone <=> Menaquinol. Menaquinone + H+ + NADH <=> Menaquinol + NAD+ (R02964, EC 1.6.5.2). Catalysed by NAD(P)H dehydrogenase (quinone): nqo1 (110513842), nqo1 (110519426).
* 2-Polyprenyl-6-methoxyphenol <=> 2-Polyprenyl-6-methoxy-1,4-benzoquinone. 2-Polyprenyl-6-methoxyphenol + Oxygen <=> 2-Polyprenyl-6-methoxy-1,4-benzoquinone + H2O (R08773, EC 1.14.13.-). Catalysed by 4-hydroxy-3-polyprenylbenzoate 5-hydroxylase / 2-methoxy-6-polyprenylphenol 4-hydroxylase: coq6.
* 2-Polyprenyl-6-methoxy-1,4-benzoquinone <=> 2-Polyprenyl-3-methyl-6-methoxy-1,4-benzoquinone. 2-Polyprenyl-6-methoxy-1,4-benzoquinone + S-Adenosyl-L-methionine <=> 2-Polyprenyl-3-methyl-6-methoxy-1,4-benzoquinone + S-Adenosyl-L-homocysteine (R08774). Catalysed by 2-methoxy-6-polyprenyl-1,4-benzoquinol methylase: coq5.
* 2-Polyprenyl-3-methyl-6-methoxy-1,4-benzoquinone <=> 2-Polyprenyl-3-methyl-5-hydroxy-6-methoxy-1,4-benzoquinone. 2-Polyprenyl-3-methyl-6-methoxy-1,4-benzoquinone + Reduced acceptor + Oxygen <=> 2-Polyprenyl-3-methyl-5-hydroxy-6-methoxy-1,4-benzoquinone + Acceptor + H2O (R08775, EC 1.14.13.-). Catalysed by 3-demethoxyubiquinol 3-hydroxylase: coq7, 110493493.
* L-Homocysteine <=> L-Methionine. S-Methyl-L-methionine + L-Homocysteine <=> 2 L-Methionine (R11063, EC 2.1.1.10). Catalysed by homocysteine S-methyltransferase: zgc:172121 (110527472).
* UDP-glucose <=> D-Glucose 1-phosphate. UDP-glucose + H2O <=> UMP + D-Glucose 1-phosphate (R00287, EC 3.6.1.9). Catalysed by ectonucleotide pyrophosphatase/phosphodiesterase family member 1/3: 110496257, 110522031, enpp1.
* Sucrose <=> D-Glucose + D-Fructose. Sucrose + H2O <=> D-Fructose + D-Glucose (R00801, EC 3.2.1.20). Catalysed by maltase-glucoamylase: si; lysosomal alpha-glucosidase: 110494869, gaa2 (110515478), gaa (110539035), 118938328.
* D-Glucose 1-phosphate <=> alpha-D-Glucose 1,6-bisphosphate. 3-Phospho-D-glyceroyl phosphate + D-Glucose 1-phosphate <=> 3-Phospho-D-glycerate + alpha-D-Glucose 1,6-bisphosphate (R01660, EC 2.7.1.106). Catalysed by glucose-1,6-bisphosphate synthase: pgm2l1 (110503515).
* alpha,alpha-Trehalose <=> D-Glucose. alpha,alpha-Trehalose + H2O <=> 2 D-Glucose (R00010, EC 3.2.1.28). Catalysed by alpha,alpha-trehalase: treh (110503292).
* Cellobiose <=> D-Glucose. Cellobiose + H2O <=> 2 D-Glucose (R00306, EC 3.2.1.21). Catalysed by beta-glucosidase: gba3.
* Cellodextrin <=> Cellobiose. Cellodextrin + (n-2) H2O <=> (n-2) D-Glucose + Cellobiose (R02887, EC 3.2.1.21). Catalysed by beta-glucosidase: gba3.
* beta-D-Glucoside <=> D-Glucose. beta-D-Glucoside + H2O <=> D-Glucose + ROH (R03527, EC 3.2.1.21). Catalysed by beta-glucosidase: gba3.
* UDP-glucuronate <=> D-Glucuronate. UDP-glucuronate + H2O <=> UDP + D-Glucuronate (R08615, EC 2.4.1.17). Catalysed by glucuronosyltransferase: 110489961, 110491705, 110492036, 110492262, 110500630, 110500636, 110500688, 110501343, 110501489, 110502045, 110506462, 110506463, 110506464, 110509173, ugt5g2, 110525429, 110525460, 110525461, 110526346, 110526348, ugt5g1, 110533254, 110533255, 110535845, 110536871, 110537351, 118936302, 118943577.
* D-Glucuronolactone <=> D-Glucarate. D-Glucuronolactone + NAD+ + 2 H2O <=> D-Glucarate + NADH + H+ (R02957, EC 1.2.1.3). Catalysed by aldehyde dehydrogenase (NAD+): aldh3a2b, 110503243, 110503794, 110504740, 110508067, 110508068, aldh16a1, 110538859; aldehyde dehydrogenase family 9 member A1: aldh9a1a.1; aldehyde dehydrogenase family 7 member A1: aldh7a1.
* L-Arabitol <=> L-Arabinose. L-Arabitol + NAD+ <=> L-Arabinose + NADH + H+ (R01758, EC 1.1.1.21). Catalysed by aldehyde reductase: 110490236, 110500234.
* L-Arabitol <=> L-Arabinose. L-Arabitol + NADP+ <=> L-Arabinose + NADPH + H+ (R01759, EC 1.1.1.21). Catalysed by aldehyde reductase: 110490236, 110500234.
* (GlcNAc)3 (Man)3 (Asn)1 <=> (GlcNAc)3 (LFuc)1 (Man)3 (Asn)1. GDP-L-fucose + G00014 <=> GDP + G10770 (R09319, EC 2.4.1.68). Catalysed by glycoprotein 6-alpha-L-fucosyltransferase: 110498325, 110504230, 110521089, fut8b.
* (Gal)1 (GlcNAc)3 (LFuc)1 (Man)3 (Asn)1 <=> (Gal)1 (GlcNAc)2 (LFuc)1 (Man)3 (Asn)1. G13057 + H2O <=> N-Acetyl-D-glucosamine + G13058 (R09323, EC 3.2.1.52). Catalysed by hexosaminidase: 110486830, 110486835, hexd (110498920).
* Indole-3-acetaldehyde <=> Indole-3-acetate. Indole-3-acetaldehyde + NAD+ + H2O <=> Indole-3-acetate + NADH + H+ (R02678, EC 1.2.1.3). Catalysed by aldehyde dehydrogenase (NAD+): aldh3a2b, 110503243, 110503794, 110504740, 110508067, 110508068, aldh16a1, 110538859; aldehyde dehydrogenase family 9 member A1: aldh9a1a.1; aldehyde dehydrogenase family 7 member A1: aldh7a1.
* L-Tryptophan <=> Indolepyruvate. L-Tryptophan + H2O + Oxygen <=> Indolepyruvate + Ammonia + Hydrogen peroxide (R00677, EC 1.4.3.2). Catalysed by L-amino-acid oxidase: 110492681, il4i1, 110507168.
* 3,4-Dihydroxyphenylacetaldehyde <=> 3,4-Dihydroxyphenylacetate. 3,4-Dihydroxyphenylacetaldehyde + NAD+ + H2O <=> 3,4-Dihydroxyphenylacetate + NADH + H+ (R03300, EC 1.2.1.5). Catalysed by aldehyde dehydrogenase (NAD(P)+): 110486749, aldh3b4, 110538696.
* 3,4-Dihydroxyphenylacetaldehyde <=> 3,4-Dihydroxyphenylacetate. 3,4-Dihydroxyphenylacetaldehyde + NADP+ + H2O <=> 3,4-Dihydroxyphenylacetate + NADPH + H+ (R03302, EC 1.2.1.5). Catalysed by aldehyde dehydrogenase (NAD(P)+): 110486749, aldh3b4, 110538696.
* L-Formylkynurenine <=> Formylanthranilate. L-Formylkynurenine + H2O <=> Formylanthranilate + L-Alanine (R03936, EC 3.7.1.3). Catalysed by kynureninase: kynu.
* Formylanthranilate <=> Anthranilate. Formylanthranilate + H2O <=> Formate + Anthranilate (R00988, EC 3.5.1.9). Catalysed by arylformamidase: afmid, 110495055.
* Anthranilate <=> L-Kynurenine. L-Kynurenine + H2O <=> Anthranilate + L-Alanine (R00987, EC 3.7.1.3). Catalysed by kynureninase: kynu.
* L-Kynurenine <=> 4-(2-Aminophenyl)-2,4-dioxobutanoate. L-Kynurenine + 2-Oxoglutarate <=> 4-(2-Aminophenyl)-2,4-dioxobutanoate + L-Glutamate (R01956, EC 2.6.1.7). Catalysed by kynurenine---oxoglutarate transaminase / cysteine-S-conjugate beta-lyase / glutamine---phenylpyruvate transaminase: kyat1, kyat3.2; kynurenine/2-aminoadipate aminotransferase: aadat, 118966163.
* 3-Hydroxyanthranilate <=> Cinnavalininate. 2 3-Hydroxyanthranilate + 4 Oxygen <=> Cinnavalininate + 2 Superoxide + 2 Hydrogen peroxide + 2 H+ (R02670, EC 1.11.1.6). Catalysed by catalase: 110486039, cat, 110493756.
* Nicotinate D-ribonucleotide <=> Nicotinate. Nicotinate D-ribonucleotide + Diphosphate + ADP + Orthophosphate <=> Nicotinate + 5-Phospho-alpha-D-ribose 1-diphosphate + ATP + H2O + H+ (R01724, EC 6.3.4.21). Catalysed by nicotinate phosphoribosyltransferase: naprt (110524674).
* Nicotinamide <=> 1-Methylnicotinamide. S-Adenosyl-L-methionine + Nicotinamide + H+ <=> S-Adenosyl-L-homocysteine + 1-Methylnicotinamide (R01269, EC 2.1.1.1). Catalysed by nicotinamide N-methyltransferase: zgc:64002 (110533262).
* 1-Methylnicotinamide <=> N1-Methyl-4-pyridone-5-carboxamide. 1-Methylnicotinamide + Oxygen + H2O <=> N1-Methyl-4-pyridone-5-carboxamide + Hydrogen peroxide + H+ (R04085, EC 1.2.3.1). Catalysed by aldehyde oxidase: aox5, aox6.
* 1-Methylnicotinamide <=> N1-Methyl-2-pyridone-5-carboxamide. 1-Methylnicotinamide + Oxygen + H2O <=> N1-Methyl-2-pyridone-5-carboxamide + Hydrogen peroxide + H+ (R08408, EC 1.2.3.1). Catalysed by aldehyde oxidase: aox5, aox6.
* Nicotinate D-ribonucleotide <=> Deamino-NAD+. Deamino-NAD+ + H2O <=> AMP + Nicotinate D-ribonucleotide (R03004, EC 3.6.1.22, 3.6.1.9). Catalysed by ectonucleotide pyrophosphatase/phosphodiesterase family member 1/3: 110496257, 110522031, enpp1; NAD+ diphosphatase: nudt13 (110491413), nudt12 (110526135).
* Nicotinate D-ribonucleotide <=> Nicotinate D-ribonucleoside. Nicotinate D-ribonucleotide + H2O <=> Nicotinate D-ribonucleoside + Orthophosphate (R03346, EC 3.1.3.5). Catalysed by 5'-nucleotidase: 110485755, nt5m, 110492911, 110493471, nt5c1aa, 110497997, 110505450, 110522547, 110522548, nt5c2l1, nt5c2a, 110536356, 118964468; 5'-nucleotidase: 110498125, 110522099, 110529479.
* Nicotinate D-ribonucleoside <=> Nicotinate. Nicotinate D-ribonucleoside + Orthophosphate <=> Nicotinate + alpha-D-Ribose 1-phosphate + H+ (R02295, EC 2.4.2.1). Catalysed by purine-nucleoside phosphorylase: pnp4b, pnp4a, 110495269, 110500424, 110506577, pnp6, 110530769, 110531584.
* Nicotinate D-ribonucleotide <=> Nicotinate D-ribonucleoside. Nicotinate D-ribonucleotide + ADP <=> Nicotinate D-ribonucleoside + ATP (R03347, EC 2.7.1.173). Catalysed by nicotinamide/nicotinate riboside kinase: nrk2 (100301825), 110514353, 110524193, 110530790.
* NAD+ <=> Nicotinamide. NAD+ + H2O <=> Nicotinamide + ADP-ribose (R00102, EC 3.2.2.6). Catalysed by ADP-ribosyl cyclase 1: 110489876, 110489879; NAD(+) hydrolase SARM1: 110503849, sarm1 (110507683).
* NAD+ <=> NADP+. ATP + NAD+ <=> ADP + NADP+ (R00104, EC 2.7.1.23). Catalysed by NAD+ kinase: nadka (110492223), nadk2 (110522933), nadkb (110530776), 110532386.
* NAD+ <=> Nicotinamide. NAD+ + Histone N6-acetyl-L-lysine + H2O <=> Nicotinamide + Histone-L-lysine + O-Acetyl-ADP-ribose + H+ (R10633, EC 2.3.1.286). Catalysed by NAD-dependent protein deacetylase sirtuin 1: 110502261, 110526236; NAD-dependent protein deacetylase sirtuin 2: sirt2 (110507579); NAD-dependent protein deacetylase sirtuin 3: si:dkey-103i16.6 (110497810), 110526845, sirt3 (110526847); NAD-dependent protein deacetylase/lipoamidase sirtuin 4: sirt4 (110494109); NAD-dependent protein deacetylase sirtuin 5: 110508628, 110521768; NAD-dependent protein deacetylase sirtuin 6: sirt6 (110508427); NAD-dependent protein deacetylase sirtuin 7: 110485494, sirt7 (110487229).
* NAD+ <=> Nicotinamide. NAD+ + Protein N6-acetyl-L-lysine + H2O <=> Nicotinamide + Protein lysine + O-Acetyl-ADP-ribose + H+ (R10634, EC 2.3.1.286). Catalysed by NAD-dependent protein deacetylase sirtuin 1: 110502261, 110526236; NAD-dependent protein deacetylase sirtuin 2: sirt2; NAD-dependent protein deacetylase sirtuin 3: si:dkey-103i16.6, 110526845, sirt3; NAD-dependent protein deacetylase/lipoamidase sirtuin 4: sirt4; NAD-dependent protein deacetylase sirtuin 5: 110508628, 110521768; NAD-dependent protein deacetylase sirtuin 6: sirt6; NAD-dependent protein deacetylase sirtuin 7: 110485494, sirt7.
* NAD+ <=> NADP+. NADPH + NAD+ + H+ <=> NADP+ + NADH + H+ (R13176, EC 7.1.1.1). Catalysed by proton-translocating NAD(P)+ transhydrogenase: 110506133, 110506782, nnt (110537128).
* dGDP <=> dGTP. dGTP + Pyruvate <=> dGDP + Phosphoenolpyruvate (R01858, EC 2.7.1.40). Catalysed by pyruvate kinase: pk, 110500756, 110506469, 110526352, 110536519.
* dGDP <=> dGMP. ATP + dGMP <=> ADP + dGDP (R02090, EC 2.7.4.8). Catalysed by guanylate kinase: 110508581, 110524046, 110535561, guk1a.
* dCDP <=> dCMP. ATP + dCMP <=> ADP + dCDP (R01665, EC 2.7.4.14). Catalysed by UMP-CMP kinase: cmpk1; UMP-CMP kinase 2, mitochondrial: cmpk2.
* dCDP <=> dCMP. dCDP + H2O <=> dCMP + Orthophosphate (R01667, EC 3.6.1.12). Catalysed by dCTP diphosphatase: dctpp1, 110534510.
* Links Enzyme N6-(lipoyl)lysine + 4-Methyl-2-oxopentanoate and [Dihydrolipoyllysine-residue (2-methylpropanoyl)transferase] S-(3-methylbutanoyl)dihydrolipoyllysine. 4-Methyl-2-oxopentanoate + Enzyme N6-(lipoyl)lysine <=> [Dihydrolipoyllysine-residue (2-methylpropanoyl)transferase] S-(3-methylbutanoyl)dihydrolipoyllysine + CO2 (R01702, EC 1.2.4.4). Catalysed by 2-oxoisovalerate dehydrogenase E1 component subunit alpha: bckdha; 2-oxoisovalerate dehydrogenase E1 component subunit beta: 110489877, 110518871.
* L-Arginine <=> N(omega)-Hydroxyarginine. L-Arginine + Oxygen + NADPH + H+ <=> N(omega)-Hydroxyarginine + NADP+ + H2O (R00558, EC 1.14.13.39). Catalysed by nitric-oxide synthase, brain: nos1 (100136347), 110535113; nitric-oxide synthase, inducible: nos2 (100136036), 110507147.
* N(omega)-Hydroxyarginine <=> Nitric oxide. NADPH + 2 N(omega)-Hydroxyarginine + 2 Oxygen + H+ <=> NADP+ + 2 Nitric oxide + 2 L-Citrulline + 2 H2O (R00111, EC 1.14.13.39). Catalysed by nitric-oxide synthase, brain: nos1, 110535113; nitric-oxide synthase, inducible: nos2, 110507147.
* 4-Guanidinobutanoate <=> 4-Aminobutanoate. L-Arginine + 4-Aminobutanoate <=> L-Ornithine + 4-Guanidinobutanoate (R01989, EC 2.1.4.1). Catalysed by glycine amidinotransferase: gatm, 110509505.
* 4-Aminobutanoate <=> Homocarnosine. ATP + L-Histidine + 4-Aminobutanoate <=> ADP + Orthophosphate + Homocarnosine (R01991, EC 6.3.2.11). Catalysed by carnosine synthase: 110488634, 110504839.
* 4-Aminobutanoate <=> Homocarnosine. Homocarnosine + H2O <=> 4-Aminobutanoate + L-Histidine (R01992, EC 3.4.13.18, 3.4.13.20). Catalysed by beta-Ala-His dipeptidase: 110485118; cytosolic nonspecific dipeptidase: 110485134, 110488252, 110496332, 110511684.
* 4-Guanidinobutanoate <=> 4-Aminobutanoate. 4-Guanidinobutanoate + H2O <=> 4-Aminobutanoate + Urea (R01990, EC 3.5.3.7). Catalysed by taurocyamine/4-guanidinobutanoate/3-guanidinopropanoate hydrolase: agmat (110532583).
* D-Arginine <=> 5-Guanidino-2-oxopentanoate. D-Arginine + H2O + Oxygen <=> 5-Guanidino-2-oxopentanoate + Ammonia + Hydrogen peroxide (R02923, EC 1.4.3.3). Catalysed by D-amino-acid oxidase: 110536118.
* L-Citrulline <=> L-Arginine. 2 L-Arginine + 4 Oxygen + 3 NADPH + 3 H+ <=> 2 Nitric oxide + 2 L-Citrulline + 3 NADP+ + 4 H2O (R00557, EC 1.14.13.39). Catalysed by nitric-oxide synthase, brain: nos1, 110535113; nitric-oxide synthase, inducible: nos2, 110507147.
* Pyridoxal phosphate <=> Pyridoxamine phosphate. Pyridoxamine phosphate + H2O + Oxygen <=> Pyridoxal phosphate + Ammonia + Hydrogen peroxide (R00277, EC 1.4.3.5). Catalysed by pyridoxamine 5'-phosphate oxidase: pnpo, 110499124.
* Pyridoxamine phosphate <=> Pyridoxamine. ATP + Pyridoxamine <=> ADP + Pyridoxamine phosphate (R02493, EC 2.7.1.35). Catalysed by pyridoxine kinase: 110495943, 110501899, pdxka, pdxkb.
* Pyridoxamine phosphate <=> Pyridoxamine. Pyridoxamine + Orthophosphate <=> Pyridoxamine phosphate + H2O (R02494, EC 3.1.3.74). Catalysed by pyridoxal phosphatase: pdxp, 110536163; pyridoxal phosphate phosphatase PHOSPHO2: 110495378, phospho2.
* D-Gluconic acid <=> D-Glucono-1,5-lactone. D-Glucono-1,5-lactone + H2O <=> D-Gluconic acid (R01519, EC 3.1.1.17). Catalysed by gluconolactonase: rgn, 110519912.
* D-Gluconic acid <=> 6-Phospho-D-gluconate. ATP + D-Gluconic acid <=> ADP + 6-Phospho-D-gluconate (R01737, EC 2.7.1.12). Catalysed by gluconokinase: 110525274.
* Tryptamine <=> Indole-3-acetaldehyde. Tryptamine + H2O + Oxygen <=> Indole-3-acetaldehyde + Ammonia + Hydrogen peroxide (R02173, EC 1.4.3.22, 1.4.3.4). Catalysed by monoamine oxidase: 100136729, maoa, si:ch211-127i16.2; diamine oxidase: aoc1 (110489795), 110535211.
* Pregnenolone <=> 3beta-Hydroxypregn-5-en-20-one sulfate. Pregnenolone + Sulfate <=> 3beta-Hydroxypregn-5-en-20-one sulfate + H2O (R08942, EC 3.1.6.2). Catalysed by steryl-sulfatase: sts.
* Pregnenolone <=> 3beta-Hydroxypregn-5-en-20-one sulfate. Pregnenolone + 3'-Phosphoadenylyl sulfate <=> 3beta-Hydroxypregn-5-en-20-one sulfate + Adenosine 3',5'-bisphosphate (R08978, EC 2.8.2.2). Catalysed by alcohol sulfotransferase: 110498876, sult2st3.
* 17alpha-Hydroxyprogesterone <=> Androstenedione. 17alpha-Hydroxyprogesterone + [Reduced NADPH---hemoprotein reductase] + Oxygen <=> Androstenedione + Acetate + [Oxidized NADPH---hemoprotein reductase] + H2O (R08518, EC 1.14.14.32). Catalysed by steroid 17alpha-monooxygenase / 17alpha-hydroxyprogesterone deacetylase: cyp17a1, cyp17a2.
* Androstenedione <=> 11beta-Hydroxyandrost-4-ene-3,17-dione. 2 Reduced adrenal ferredoxin + Androstenedione + Oxygen + 2 H+ <=> 11beta-Hydroxyandrost-4-ene-3,17-dione + 2 Oxidized adrenal ferredoxin + H2O (R02725, EC 1.14.15.4). Catalysed by steroid 11beta-monooxygenase: cyp11b, 110534298.
* 11beta-Hydroxyandrost-4-ene-3,17-dione <=> Adrenosterone. 11beta-Hydroxyandrost-4-ene-3,17-dione + NADP+ <=> Adrenosterone + NADPH + H+ (R04758, EC 1.1.1.146). Catalysed by corticosteroid 11-beta-dehydrogenase isozyme 1: 110521423, 110524276.
* Androstenedione <=> 5alpha-Androstane-3,17-dione. 5alpha-Androstane-3,17-dione + NADP+ <=> Androstenedione + NADPH + H+ (R10242, EC 1.3.1.22). Catalysed by 3-oxo-5-alpha-steroid 4-dehydrogenase 1: srd5a1; 3-oxo-5-alpha-steroid 4-dehydrogenase 2: 110486045, 110492798, 110493760; 3-oxo-5-alpha-steroid 4-dehydrogenase 3 / polyprenol reductase: srd5a3.
* 5alpha-Androstane-3,17-dione <=> Dihydrotestosterone. 5alpha-Androstane-3,17-dione + NADPH + H+ <=> Dihydrotestosterone + NADP+ (R13220, EC 1.1.1.64). Catalysed by testosterone 17beta-dehydrogenase (NADP+): hsd17b3, 110536292.
* Androsterone <=> 5alpha-Androstane-3,17-dione. Androsterone + NAD+ <=> 5alpha-Androstane-3,17-dione + NADH + H+ (R02476, EC 1.1.1.-). Catalysed by 11-cis-retinol dehydrogenase / 3alpha-hydroxysteroid dehydrogenase: 110519410, 110529045.
* Androsterone <=> Androsterone glucuronide. Androsterone + UDP-glucuronate <=> Androsterone glucuronide + UDP (R02478, EC 2.4.1.17). Catalysed by glucuronosyltransferase: 110489961, 110491705, 110492036, 110492262, 110500630, 110500636, 110500688, 110501343, 110501489, 110502045, 110506462, 110506463, 110506464, 110509173, ugt5g2, 110525429, 110525460, 110525461, 110526346, 110526348, ugt5g1, 110533254, 110533255, 110535845, 110536871, 110537351, 118936302, 118943577.
* Progesterone <=> 5beta-Pregnane-3,20-dione. 5beta-Pregnane-3,20-dione + Acceptor <=> Progesterone + Reduced acceptor (R02215, EC 1.3.99.6). Catalysed by 3-oxo-5-beta-steroid 4-dehydrogenase: 110493394.
* Progesterone <=> 11beta-Hydroxyprogesterone. Progesterone + 2 Reduced ferredoxin + Oxygen + 2 H+ <=> 11beta-Hydroxyprogesterone + 2 Oxidized ferredoxin + H2O (R02218, EC 1.14.15.4). Catalysed by steroid 11beta-monooxygenase: cyp11b, 110534298.
* 11beta-Hydroxyprogesterone <=> Corticosterone. 11beta-Hydroxyprogesterone + [Reduced NADPH---hemoprotein reductase] + Oxygen <=> Corticosterone + [Oxidized NADPH---hemoprotein reductase] + H2O (R03849, EC 1.14.14.16). Catalysed by steroid 21-monooxygenase: 110520728, 110535199.
* Progesterone <=> 5beta-Pregnane-3,20-dione. Progesterone + NADPH + H+ <=> 5beta-Pregnane-3,20-dione + NADP+ (R02219, EC 1.3.1.3). Catalysed by 3-oxo-5-beta-steroid 4-dehydrogenase: 110493394.
* Dehydroepiandrosterone <=> Dehydroepiandrosterone sulfate. Dehydroepiandrosterone sulfate + H2O <=> Dehydroepiandrosterone + Sulfate (R03404, EC 3.1.6.2). Catalysed by steryl-sulfatase: sts.
* Dehydroepiandrosterone <=> Dehydroepiandrosterone sulfate. 3'-Phosphoadenylyl sulfate + Dehydroepiandrosterone <=> Adenosine 3',5'-bisphosphate + Dehydroepiandrosterone sulfate (R03405, EC 2.8.2.2). Catalysed by alcohol sulfotransferase: 110498876, sult2st3.
